A KEGG organism pathway
Organism: Haemophilus haemolyticus (Prokaryotes > Bacteria > other Gammaproteobacteria > Haemophilus) (part 4 of 5)
Genes are placed on KEGG's reference pathway by orthology. The organism may not use every step.

Further reactions:
Indoleglycerol phosphate <=> Indole. Indoleglycerol phosphate <=> Indole + D-Glyceraldehyde 3-phosphate (R02340, EC 4.2.1.20). Catalysed by tryptophan synthase alpha chain: trpA; tryptophan synthase beta chain: trpB.
Nitric oxide <=> Nitrous oxide. 2 Nitric oxide + 2 Ferrocytochrome c + 2 H+ <=> Nitrous oxide + 2 Ferricytochrome c + H2O (R00294, EC 1.7.2.5). Catalysed by nitric oxide reductase subunit B: norB (NCTC10839_00360).
7-Cyano-7-carbaguanine <=> 7-Aminomethyl-7-carbaguanine. 7-Aminomethyl-7-carbaguanine + 2 NADP+ <=> 7-Cyano-7-carbaguanine + 2 NADPH + 2 H+ (R07605, EC 1.7.1.13). Catalysed by 7-cyano-7-deazaguanine reductase: queF (NCTC10839_01382).
CO2 <=> Formate. CO2 + Hydrogen <=> Formate (R12754, EC 1.17.98.5). Catalysed by formate dehydrogenase (hydrogenase) / hydrogen-dependent carbon dioxide reductase: fdhF (NCTC10839_01330).
5,10-Methylenetetrahydrofolate <=> 5-Methyltetrahydrofolate. 5-Methyltetrahydrofolate + NAD+ <=> 5,10-Methylenetetrahydrofolate + NADH + H+ (R07168, EC 1.5.1.54). Catalysed by methylenetetrahydrofolate reductase (NADH): metF (NCTC10839_01352).
2-Oxo-3-hydroxy-4-phosphobutanoate <=> O-Phospho-4-hydroxy-L-threonine. O-Phospho-4-hydroxy-L-threonine + 2-Oxoglutarate <=> 2-Oxo-3-hydroxy-4-phosphobutanoate + L-Glutamate (R05085, EC 2.6.1.52). Catalysed by phosphoserine aminotransferase: serC.
Pyridoxine phosphate <=> Pyridoxal phosphate. Pyridoxine phosphate + Oxygen <=> Hydrogen peroxide + Pyridoxal phosphate (R00278, EC 1.4.3.5). Catalysed by pyridoxamine 5'-phosphate oxidase: pdxH (NCTC10839_00777).
Thiamin monophosphate <=> Thiamine. Thiamin monophosphate + H2O <=> Thiamine + Orthophosphate (R02135, EC 3.1.3.100). Catalysed by ribosome biogenesis GTPase / thiamine phosphate phosphatase: rsgA (NCTC10839_01185).
UDP-N-acetyl-alpha-D-glucosamine <=> UDP-2-acetamido-4-dehydro-2,6-dideoxyglucose. UDP-N-acetyl-alpha-D-glucosamine <=> UDP-2-acetamido-4-dehydro-2,6-dideoxyglucose + H2O (R10266, EC 4.2.1.135). Catalysed by UDP-N-acetylglucosamine 4,6-dehydratase: capD (NCTC10839_00789).
L-Threonine <=> 2-Oxobutanoate. L-Threonine <=> 2-Oxobutanoate + Ammonia (R00996, EC 4.3.1.19). Catalysed by threonine dehydratase: ilvA (NCTC10839_00366).
N-Acetyl-D-mannosamine <=> N-Acetyl-D-mannosamine 6-phosphate. ATP + N-Acetyl-D-mannosamine <=> ADP + N-Acetyl-D-mannosamine 6-phosphate (R02705, EC 2.7.1.60). Catalysed by N-acylmannosamine kinase: nanK (NCTC10839_01818).
N-Acetylneuraminate <=> CMP-N-acetylneuraminate. CTP + N-Acetylneuraminate <=> Diphosphate + CMP-N-acetylneuraminate (R01117, EC 2.7.7.43). Catalysed by N-acylneuraminate cytidylyltransferase: neuA (NCTC10839_01659).
Ammonia <=> L-Glutamine. ATP + L-Glutamate + Ammonia <=> ADP + Orthophosphate + L-Glutamine (R00253, EC 6.3.1.2). Catalysed by glutamine synthetase: glnA (NCTC10839_00779).
(2R)-3-Sulfolactate <=> 3-Sulfopyruvate. (2R)-3-Sulfolactate + NAD+ <=> 3-Sulfopyruvate + NADH + H+ (R07136, EC 1.1.1.37). Catalysed by malate dehydrogenase: mdh.
O-Phospho-L-homoserine <=> L-Threonine. O-Phospho-L-homoserine + H2O <=> L-Threonine + Orthophosphate (R01466, EC 4.2.3.1). Catalysed by threonine synthase: thrC (NCTC10839_01808).
L-Serine <=> Pyruvate. L-Serine <=> Pyruvate + Ammonia (R00220, EC 4.3.1.17, 4.3.1.19). Catalysed by L-serine dehydratase: sdaA (NCTC10839_00844); threonine dehydratase: ilvA.
8-Amino-7-(carboxyamino)nonanoate <=> Dethiobiotin. 8-Amino-7-(carboxyamino)nonanoate + ATP <=> Dethiobiotin + ADP + Orthophosphate (R12934, EC 6.3.3.3). Catalysed by dethiobiotin synthetase: bioD1_1, bioD1_2.
Decaprenol phosphate + UDP-N-acetyl-D-glucosamine <=> GlcNAc-pyrophosphoryldecaprenol. UDP-N-acetyl-D-glucosamine + Decaprenol phosphate <=> UMP + GlcNAc-pyrophosphoryldecaprenol (R12075, EC 2.7.8.35). Catalysed by UDP-GlcNAc:undecaprenyl-phosphate/decaprenyl-phosphate GlcNAc-1-phosphate transferase: wecA (NCTC10839_01181).
1D-myo-Inositol 3-phosphate <=> myo-Inositol. 1D-myo-Inositol 3-phosphate + H2O <=> myo-Inositol + Orthophosphate (R01187, EC 3.1.3.25). Catalysed by myo-inositol-1(or 4)-monophosphatase: suhB (NCTC10839_01848).
gamma-L-Glutamylputrescine <=> gamma-Glutamyl-gamma-aminobutyraldehyde. gamma-L-Glutamylputrescine + H2O + Oxygen <=> gamma-Glutamyl-gamma-aminobutyraldehyde + Ammonia + Hydrogen peroxide (R07415, EC 1.4.3.-). Catalysed by gamma-glutamylputrescine oxidase: puuB (NCTC10839_00374).
(S)-Malate <=> Pyruvate + CO2. (S)-Malate + NADP+ <=> Pyruvate + CO2 + NADPH + H+ (R00216, EC 1.1.1.40). Catalysed by malate dehydrogenase (oxaloacetate-decarboxylating)(NADP+): maeB (NCTC10839_01688).
Dihydrolipoylprotein <=> Lipoylprotein. Dihydrolipoylprotein + NAD+ <=> Lipoylprotein + NADH + H+ (R03815, EC 1.8.1.4). Catalysed by dihydrolipoyl dehydrogenase: lpdA.
sn-Glycerol 3-phosphate <=> 1-Acyl-sn-glycerol 3-phosphate. sn-Glycerol 3-phosphate + Acyl-CoA <=> 1-Acyl-sn-glycerol 3-phosphate + CoA (R00851, EC 2.3.1.15). Catalysed by glycerol-3-phosphate O-acyltransferase: plsB (NCTC10839_00415).
1-Acyl-sn-glycerol 3-phosphate <=> Phosphatidate. Phosphatidate + CoA <=> 1-Acyl-sn-glycerol 3-phosphate + Acyl-CoA (R02241, EC 2.3.1.51). Catalysed by 1-acyl-sn-glycerol-3-phosphate acyltransferase: plsC (NCTC10839_00427).
(S)-1-Pyrroline-5-carboxylate <=> L-Proline. L-Proline + NAD+ <=> (S)-1-Pyrroline-5-carboxylate + NADH + H+ (R01248, EC 1.5.1.2). Catalysed by pyrroline-5-carboxylate reductase: proC.
1,6-Anhydro-N-acetyl-beta-muramate <=> N-Acetylmuramic acid 6-phosphate. ATP + 1,6-Anhydro-N-acetyl-beta-muramate + H2O <=> ADP + N-Acetylmuramic acid 6-phosphate (R12755, EC 2.7.1.170). Catalysed by anhydro-N-acetylmuramic acid kinase: anmK (NCTC10839_00657).
L-Arogenate <=> L-Phenylalanine. L-Arogenate <=> L-Phenylalanine + H2O + CO2 (R00691, EC 4.2.1.51). Catalysed by chorismate mutase / prephenate dehydratase: pheA.
N-Acetyl-D-glucosamine <=> N-Acetyl-D-glucosamine 6-phosphate. ATP + N-Acetyl-D-glucosamine <=> ADP + N-Acetyl-D-glucosamine 6-phosphate (R01201, EC 2.7.1.59). Catalysed by N-acetylglucosamine kinase: nagK (NCTC10839_01774).
Starch <=> D-Glucose 1-phosphate. Starch + Orthophosphate <=> Amylose + D-Glucose 1-phosphate (R02111, EC 2.4.1.1). Catalysed by glycogen phosphorylase: malP (NCTC10839_01537); 4-alpha-glucanotransferase: malQ (NCTC10839_01542); glycogen debranching enzyme: glgX (NCTC10839_01540).
Hexadecanoic acid <=> Palmitoyl-CoA. ATP + Hexadecanoic acid + CoA <=> AMP + Palmitoyl-CoA + Diphosphate (R01280, EC 6.2.1.3). Catalysed by long-chain-fatty-acid---CoA ligase: fadD (NCTC10839_00088), NCTC10839_01152.
D-Ribose 5-phosphate <=> 5-Phospho-alpha-D-ribose 1-diphosphate. ATP + D-Ribose 5-phosphate <=> AMP + 5-Phospho-alpha-D-ribose 1-diphosphate (R01049, EC 2.7.6.1). Catalysed by ribose-phosphate pyrophosphokinase: prs (NCTC10839_01254).
2-Oxoadipate <=> Glutaryl-CoA. 2-Oxoadipate + CoA + NAD+ <=> Glutaryl-CoA + CO2 + NADH + H+ (R01933, EC 1.2.1.-). Catalysed by dihydrolipoyl dehydrogenase: lpdA; 2-oxoglutarate dehydrogenase E2 component (dihydrolipoamide succinyltransferase): sucB.
Malonyl-[acyl-carrier protein] + Hexadecanoyl-[acp] <=> 3-Oxostearoyl-[acp]. Hexadecanoyl-[acp] + Malonyl-[acyl-carrier protein] <=> 3-Oxostearoyl-[acp] + Acyl-carrier protein + CO2 (R07762, EC 2.3.1.41). Catalysed by 3-oxoacyl-[acyl-carrier-protein] synthase I: fabB.
3-Oxostearoyl-[acp] <=> (3R)-3-Hydroxyoctadecanoyl-[acyl-carrier protein]. 3-Oxostearoyl-[acp] + NADPH + H+ <=> (3R)-3-Hydroxyoctadecanoyl-[acyl-carrier protein] + NADP+ (R07763, EC 1.1.1.100). Catalysed by 3-oxoacyl-[acyl-carrier protein] reductase: fabG.
(3R)-3-Hydroxyoctadecanoyl-[acyl-carrier protein] <=> (2E)-Octadecenoyl-[acp]. (3R)-3-Hydroxyoctadecanoyl-[acyl-carrier protein] <=> (2E)-Octadecenoyl-[acp] + H2O (R07764, EC 2.3.1.-, 4.2.1.-). Catalysed by 3-hydroxyacyl-[acyl-carrier-protein] dehydratase: fabZ.
(2E)-Octadecenoyl-[acp] <=> Octadecanoyl-[acyl-carrier protein]. (2E)-Octadecenoyl-[acp] + NADH + H+ <=> Octadecanoyl-[acyl-carrier protein] + NAD+ (R07765, EC 1.3.1.9). Catalysed by enoyl-[acyl-carrier protein] reductase I: fabI.
CoA <=> Acyl-carrier protein. CoA + Apo-[acyl-carrier protein] <=> Adenosine 3',5'-bisphosphate + Acyl-carrier protein (R01625, EC 2.7.8.-). Catalysed by 4'-phosphopantetheinyl transferase: NCTC10839_01832.
Pantetheine 4'-phosphate <=> Dephospho-CoA. Dephospho-CoA + H2O <=> Pantetheine 4'-phosphate + AMP (R03036, EC 3.6.1.9). Catalysed by nucleoside triphosphate diphosphatase: mazG (NCTC10839_00345).
Propanoyl-CoA <=> Propanoyl phosphate. Propanoyl-CoA + Orthophosphate <=> Propanoyl phosphate + CoA (R00921, EC 2.3.1.8). Catalysed by phosphate acetyltransferase: pta.
Fumarate <=> L-Aspartate. L-Aspartate <=> Fumarate + Ammonia (R00490, EC 4.3.1.1). Catalysed by aspartate ammonia-lyase: aspA (NCTC10839_00272).
L-Glutamate <=> D-Glutamate (R00260, EC 5.1.1.3). Catalysed by glutamate racemase: murI (NCTC10839_01158).
(4R)-4-Hydroxy-2-oxoglutarate <=> L-erythro-4-Hydroxyglutamate. L-erythro-4-Hydroxyglutamate + 2-Oxoglutarate <=> (4R)-4-Hydroxy-2-oxoglutarate + L-Glutamate (R05052, EC 2.6.1.1). Catalysed by aspartate aminotransferase: aspC.
Pyridoxine <=> Pyridoxine phosphate. ATP + Pyridoxine <=> ADP + Pyridoxine phosphate (R01909, EC 2.7.1.35). Catalysed by pyridoxine kinase: pdxY (NCTC10839_00065).
Pyridoxine <=> Pyridoxine phosphate. Pyridoxine + Orthophosphate <=> Pyridoxine phosphate + H2O (R01911, EC 3.1.3.74). Catalysed by sugar-phosphatase / pyridoxal phosphatase: cof (NCTC10839_00450).
Ammonia <=> Hydroxylamine. Ammonia + NAD+ + H2O <=> Hydroxylamine + NADH + H+ (R00143, EC 1.7.99.1). Catalysed by hydroxylamine reductase: hcp (NCTC10839_00452).
Ammonia <=> Carbamoyl phosphate. ATP + Ammonia + HCO3- <=> ADP + Carbamoyl phosphate + H2O (R00150, EC 2.7.2.2). Catalysed by carbamate kinase: arcC1 (NCTC10839_00454).
Pyruvate <=> Acetyl-CoA. Pyruvate + CoA + NAD+ <=> Acetyl-CoA + CO2 + NADH + H+ (R00209, EC 1.2.1.104). Catalysed by pyruvate dehydrogenase E1 component: aceE (NCTC10839_01701); dihydrolipoyl dehydrogenase: lpdA; pyruvate dehydrogenase E2 component (dihydrolipoyllysine-residue acetyltransferase): aceF (NCTC10839_01702).
Pyruvate <=> Acetyl-CoA. Acetyl-CoA + Formate <=> CoA + Pyruvate (R00212, EC 2.3.1.54). Catalysed by formate C-acetyltransferase: pflB (NCTC10839_00171).
Pyruvate <=> (R)-Lactate. (R)-Lactate + NAD+ <=> Pyruvate + NADH + H+ (R00704, EC 1.1.1.28). Catalysed by D-lactate dehydrogenase: ldhA (NCTC10839_00990).
Pyruvate <=> L-Cysteine. L-Cysteine + H2O <=> Hydrogen sulfide + Pyruvate + Ammonia (R00782, EC 4.4.1.13). Catalysed by cysteine-S-conjugate beta-lyase: metC; cysteine-S-conjugate beta-lyase: patB.
L-Cystine <=> Thiocysteine. L-Cystine + H2O <=> Pyruvate + Ammonia + Thiocysteine (R02408, EC 4.4.1.13). Catalysed by cysteine-S-conjugate beta-lyase: metC; cysteine-S-conjugate beta-lyase: patB.
L-Cysteate <=> 3-Sulfopyruvate. L-Cysteate + 2-Oxoglutarate <=> 3-Sulfopyruvate + L-Glutamate (R02433, EC 2.6.1.1). Catalysed by aspartate aminotransferase: aspC.
D-Alanine <=> D-Alanyl-D-alanine. ATP + 2 D-Alanine <=> ADP + Orthophosphate + D-Alanyl-D-alanine (R01150, EC 6.3.2.4). Catalysed by D-alanine-D-alanine ligase: ddlB (NCTC10839_01093).
3-Sulfinylpyruvate <=> 3-Sulfino-L-alanine. 3-Sulfino-L-alanine + 2-Oxoglutarate <=> 3-Sulfinylpyruvate + L-Glutamate (R02619, EC 2.6.1.1). Catalysed by aspartate aminotransferase: aspC.
L-Cysteine + [Enzyme]-cysteine <=> [Enzyme]-S-sulfanylcysteine. [Enzyme]-cysteine + L-Cysteine <=> [Enzyme]-S-sulfanylcysteine + L-Alanine (R07460, EC 2.8.1.7). Catalysed by cysteine desulfurase: iscS (NCTC10839_00950).
Mercaptopyruvate <=> L-Cysteine. L-Cysteine + 2-Oxoglutarate <=> Mercaptopyruvate + Glutamate (R00896, EC 2.6.1.1). Catalysed by aspartate aminotransferase: aspC.
Phosphoenolpyruvate <=> Pyruvate. Nucleoside triphosphate + Pyruvate <=> NDP + Phosphoenolpyruvate (R02320, EC 2.7.1.40). Catalysed by pyruvate kinase: pykA.
Glyoxylate <=> Glycolate. Glycolate + NAD+ <=> Glyoxylate + NADH + H+ (R00717, EC 1.1.1.29). Catalysed by glycerate dehydrogenase: NCTC10839_01309.
2-Oxoglutarate <=> Succinyl-CoA. 2-Oxoglutarate + CoA + NAD+ <=> Succinyl-CoA + CO2 + NADH + H+ (R08549, EC 1.2.1.105). Catalysed by 2-oxoglutarate dehydrogenase E1 component: sucA; dihydrolipoyl dehydrogenase: lpdA; 2-oxoglutarate dehydrogenase E2 component (dihydrolipoamide succinyltransferase): sucB.
Itaconate <=> Itaconyl-CoA. ATP + Itaconate + CoA <=> ADP + Orthophosphate + Itaconyl-CoA (R02404, EC 6.2.1.5). Catalysed by succinyl-CoA synthetase alpha subunit: sucD; succinyl-CoA synthetase beta subunit: sucC.
Glycerone phosphate <=> Methylglyoxal. Glycerone phosphate <=> Methylglyoxal + Orthophosphate (R01016, EC 4.2.3.3). Catalysed by methylglyoxal synthase: mgsA (NCTC10839_01700).
GTP <=> GMP. GTP + H2O <=> GMP + Diphosphate (R00426, EC 3.6.1.9). Catalysed by nucleoside triphosphate diphosphatase: mazG.
GTP <=> Guanosine 3'-diphosphate 5'-triphosphate. ATP + GTP <=> AMP + Guanosine 3'-diphosphate 5'-triphosphate (R00429, EC 2.7.6.5). Catalysed by GTP pyrophosphokinase: relA (NCTC10839_00146); GTP diphosphokinase / guanosine-3',5'-bis(diphosphate) 3'-diphosphatase: spoT (NCTC10839_01156).
Guanosine 3'-diphosphate 5'-triphosphate <=> Guanosine 3',5'-bis(diphosphate). Guanosine 3'-diphosphate 5'-triphosphate + H2O <=> Guanosine 3',5'-bis(diphosphate) + Orthophosphate (R03409, EC 3.6.1.11, 3.6.1.40). Catalysed by exopolyphosphatase / guanosine-5'-triphosphate,3'-diphosphate pyrophosphatase: ppx (NCTC10839_00529).
Guanosine 3',5'-bis(diphosphate) <=> GDP. Guanosine 3',5'-bis(diphosphate) + H2O <=> GDP + Diphosphate (R00336, EC 3.1.7.2). Catalysed by GTP diphosphokinase / guanosine-3',5'-bis(diphosphate) 3'-diphosphatase: spoT.
GDP <=> GTP. GTP + Pyruvate <=> GDP + Phosphoenolpyruvate (R00430, EC 2.7.1.40). Catalysed by pyruvate kinase: pykA.
GTP <=> 3',5'-Cyclic GMP. GTP <=> 3',5'-Cyclic GMP + Diphosphate (R00434, EC 4.6.1.1). Catalysed by adenylate cyclase, class 1: NCTC10839_00423.
Guanine <=> GMP. GMP + Diphosphate <=> Guanine + 5-Phospho-alpha-D-ribose 1-diphosphate (R01229, EC 2.4.2.22, 2.4.2.8). Catalysed by hypoxanthine phosphoribosyltransferase: hpt (NCTC10839_01106); xanthine phosphoribosyltransferase: gpt (NCTC10839_00465).
Xanthine <=> Xanthosine 5'-phosphate. Xanthosine 5'-phosphate + Diphosphate <=> Xanthine + 5-Phospho-alpha-D-ribose 1-diphosphate (R02142, EC 2.4.2.22, 2.4.2.8). Catalysed by hypoxanthine phosphoribosyltransferase: hpt; xanthine phosphoribosyltransferase: gpt.
Xanthosine 5'-phosphate <=> Xanthosine. Xanthosine 5'-phosphate + H2O <=> Xanthosine + Orthophosphate (R02719, EC 3.1.3.5). Catalysed by 5'/3'-nucleotidase: surE; 5'-nucleotidase / UDP-sugar diphosphatase: NCTC10839_00806.
Xanthosine <=> Xanthine. Xanthosine + Orthophosphate <=> Xanthine + alpha-D-Ribose 1-phosphate (R02297, EC 2.4.2.1). Catalysed by purine-nucleoside phosphorylase: deoD.
dGTP <=> dGMP. dGTP + H2O <=> dGMP + Diphosphate (R01855, EC 3.6.1.-). Catalysed by XTP/dITP diphosphohydrolase: NCTC10839_00211.
dGTP <=> Deoxyguanosine. dGTP + H2O <=> Deoxyguanosine + Triphosphate (R01856, EC 3.1.5.1). Catalysed by dGTPase: dgt (NCTC10839_01389).
Deoxyguanosine <=> dGMP. dGMP + H2O <=> Deoxyguanosine + Orthophosphate (R01968, EC 3.1.3.5). Catalysed by 5'/3'-nucleotidase: surE; 5'-nucleotidase / UDP-sugar diphosphatase: NCTC10839_00806.
Deoxyguanosine <=> Guanine. Deoxyguanosine + Orthophosphate <=> Guanine + 2-Deoxy-D-ribose 1-phosphate (R01969, EC 2.4.2.1). Catalysed by purine-nucleoside phosphorylase: deoD.
GTP <=> dGTP. GTP + Formate <=> dGTP + CO2 + H2O (R11633, EC 1.1.98.6). Catalysed by ribonucleoside-triphosphate reductase (formate): nrdD (NCTC10839_01016).
Dihydrofolate <=> Folate. Dihydrofolate + NAD+ <=> Folate + NADH + H+ (R02235, EC 1.5.1.3). Catalysed by dihydrofolate reductase: folA.
Folate <=> Tetrahydrofolate. Tetrahydrofolate + 2 NAD+ <=> Folate + 2 NADH + 2 H+ (R00937, EC 1.5.1.3). Catalysed by dihydrofolate reductase: folA.
Tetrahydrofolate <=> 10-Formyltetrahydrofolate. 10-Formyltetrahydrofolate + H2O <=> Formate + Tetrahydrofolate (R00944, EC 3.5.1.10). Catalysed by formyltetrahydrofolate deformylase: purU (NCTC10839_01269).
Folinic acid <=> 5,10-Methenyltetrahydrofolate. ATP + Folinic acid + H+ <=> ADP + Orthophosphate + 5,10-Methenyltetrahydrofolate (R02301, EC 6.3.3.2). Catalysed by 5-formyltetrahydrofolate cyclo-ligase: NCTC10839_00111.
Tetrahydrofolate <=> 10-Formyltetrahydrofolate. L-Methionyl-tRNA + 10-Formyltetrahydrofolate <=> Tetrahydrofolate + N-Formylmethionyl-tRNA (R03940, EC 2.1.2.9). Catalysed by methionyl-tRNA formyltransferase: fmt (NCTC10839_00595).
Folate <=> Tetrahydrofolate. Tetrahydrofolate + 2 NADP+ <=> Folate + 2 NADPH + 2 H+ (R00940, EC 1.5.1.3). Catalysed by dihydrofolate reductase: folA.
Dihydrofolate <=> Folate. Dihydrofolate + NADP+ <=> Folate + NADPH + H+ (R02236, EC 1.5.1.3). Catalysed by dihydrofolate reductase: folA.
Thiosulfate <=> Sulfite. Thiosulfate + Cyanide ion <=> Sulfite + Thiocyanate (R01931, EC 2.8.1.1). Catalysed by thiosulfate sulfurtransferase: glpE (NCTC10839_00543); thiosulfate sulfurtransferase: pspE (NCTC10839_00461).
P1,P4-Bis(5'-adenosyl)tetraphosphate <=> ADP. P1,P4-Bis(5'-adenosyl)tetraphosphate + H2O <=> 2 ADP (R00125, EC 3.6.1.41). Catalysed by bis(5'-nucleosyl)-tetraphosphatase (symmetrical): apaH (NCTC10839_00606).
Adenosine <=> Adenine. Adenosine + Orthophosphate <=> Adenine + alpha-D-Ribose 1-phosphate (R01561, EC 2.4.2.1). Catalysed by purine-nucleoside phosphorylase: deoD; purine-nucleoside/S-methyl-5'-thioadenosine phosphorylase / adenosine deaminase: yfiH.
AMP <=> Adenine. AMP + Diphosphate <=> Adenine + 5-Phospho-alpha-D-ribose 1-diphosphate (R00190, EC 2.4.2.7). Catalysed by adenine phosphoribosyltransferase: apt (NCTC10839_01705).
ATP <=> AMP. ATP + H2O <=> AMP + Diphosphate (R00087, EC 3.6.1.9). Catalysed by nucleoside triphosphate diphosphatase: mazG.
ATP <=> 3',5'-Cyclic AMP. ATP <=> 3',5'-Cyclic AMP + Diphosphate (R00089, EC 4.6.1.1). Catalysed by adenylate cyclase, class 1: NCTC10839_00423.
3',5'-Cyclic AMP <=> AMP. 3',5'-Cyclic AMP + H2O <=> AMP (R00191, EC 3.1.4.53). Catalysed by 3',5'-cyclic-AMP phosphodiesterase: cpdA (NCTC10839_00078).
dATP <=> dADP. dATP + Pyruvate <=> dADP + Phosphoenolpyruvate (R01138, EC 2.7.1.40). Catalysed by pyruvate kinase: pykA.
dADP <=> dAMP. ATP + dAMP <=> ADP + dADP (R01547, EC 2.7.4.3). Catalysed by adenylate kinase: adk.
dAMP <=> Deoxyadenosine. dAMP + H2O <=> Deoxyadenosine + Orthophosphate (R02088, EC 3.1.3.5). Catalysed by 5'/3'-nucleotidase: surE; 5'-nucleotidase / UDP-sugar diphosphatase: NCTC10839_00806.
Deoxyadenosine <=> Adenine. Deoxyadenosine + Orthophosphate <=> Adenine + 2-Deoxy-D-ribose 1-phosphate (R02557, EC 2.4.2.1). Catalysed by purine-nucleoside phosphorylase: deoD.
ATP <=> dATP. ATP + Formate <=> dATP + CO2 + H2O (R11634, EC 1.1.98.6). Catalysed by ribonucleoside-triphosphate reductase (formate): nrdD.
1-(5'-Phosphoribosyl)-5-amino-4-imidazolecarboxamide <=> 5-Amino-4-imidazolecarboxyamide. 1-(5'-Phosphoribosyl)-5-amino-4-imidazolecarboxamide + Diphosphate <=> 5-Amino-4-imidazolecarboxyamide + 5-Phospho-alpha-D-ribose 1-diphosphate (R04378, EC 2.4.2.7). Catalysed by adenine phosphoribosyltransferase: apt.
Hypoxanthine <=> Deoxyinosine. Deoxyinosine + Orthophosphate <=> Hypoxanthine + 2-Deoxy-D-ribose 1-phosphate (R02748, EC 2.4.2.1). Catalysed by purine-nucleoside phosphorylase: deoD.
IMP <=> Hypoxanthine. IMP + Diphosphate <=> Hypoxanthine + 5-Phospho-alpha-D-ribose 1-diphosphate (R01132, EC 2.4.2.8). Catalysed by hypoxanthine phosphoribosyltransferase: hpt.
Dimethylallyl diphosphate <=> tRNA containing 6-isopentenyladenosine. Dimethylallyl diphosphate + tRNA adenine <=> Diphosphate + tRNA containing 6-isopentenyladenosine (R01122, EC 2.5.1.75). Catalysed by tRNA dimethylallyltransferase: miaA (NCTC10839_01023).
3-Methyl-2-oxobutanoic acid <=> L-Valine. L-Valine + Pyruvate <=> 3-Methyl-2-oxobutanoic acid + L-Alanine (R01215, EC 2.6.1.66). Catalysed by alanine-synthesizing transaminase: NCTC10839_00881.
2-Oxobutanoate <=> Propanoyl-CoA. 2-Oxobutanoate + CoA <=> Propanoyl-CoA + Formate (R06987, EC 2.3.1.54). Catalysed by formate C-acetyltransferase: pflB.
alpha-D-Glucose <=> D-Fructose (R00878, EC 5.3.1.5). Catalysed by xylose isomerase: xylA (NCTC10839_00263).
D-Fructose 1-phosphate <=> Glycerone phosphate. D-Fructose 1-phosphate <=> Glycerone phosphate + D-Glyceraldehyde (R02568, EC 4.1.2.13). Catalysed by fructose-bisphosphate aldolase, class II: fbaA.
D-Fructose 1-phosphate <=> D-Fructose 1,6-bisphosphate. ATP + D-Fructose 1-phosphate <=> ADP + D-Fructose 1,6-bisphosphate (R13203, EC 2.7.1.56). Catalysed by 1-phosphofructokinase: lacC (NCTC10839_00334).
D-Mannose <=> D-Mannose 6-phosphate. Protein N(pi)-phospho-L-histidine + D-Mannose <=> Protein histidine + D-Mannose 6-phosphate (R02630, EC 2.7.1.191). Catalysed by mannose PTS system EIIAB component: manX (NCTC10839_01170); mannose PTS system EIIC component: manY (NCTC10839_01171); mannose PTS system EIID component: manZ (NCTC10839_01172).
D-Fructose <=> D-Fructose 1-phosphate. Protein N(pi)-phospho-L-histidine + D-Fructose <=> Protein histidine + D-Fructose 1-phosphate (R03232, EC 2.7.1.202). Catalysed by fructose PTS system EIIBC or EIIC component: fruA (NCTC10839_00333).
alpha-D-Glucose <=> beta-D-Glucose (R01602, EC 5.1.3.3). Catalysed by aldose 1-epimerase: galM.
alpha-D-Glucose 6-phosphate <=> alpha-D-Glucose. Protein N(pi)-phospho-L-histidine + D-Glucose <=> Protein histidine + alpha-D-Glucose 6-phosphate (R02738, EC 2.7.1.199). Catalysed by sugar PTS system EIIA component: crr (NCTC10839_01188).
CTP <=> CMP. CTP + H2O <=> CMP + Diphosphate (R00515, EC 3.6.1.9). Catalysed by nucleoside triphosphate diphosphatase: mazG.
CMP <=> Cytidine. CMP + H2O <=> Cytidine + Orthophosphate (R00511, EC 3.1.3.5). Catalysed by 5'/3'-nucleotidase: surE; 5'-nucleotidase / UDP-sugar diphosphatase: NCTC10839_00806.
Cytidine <=> Uridine. Cytidine + H2O <=> Uridine + Ammonia (R01878, EC 3.5.4.5). Catalysed by cytidine deaminase: cdd (NCTC10839_01569).
CMP <=> Cytidine. ATP + Cytidine <=> ADP + CMP (R00513, EC 2.7.1.48). Catalysed by uridine kinase: udk (NCTC10839_00978).
CMP <=> Cytidine. UTP + Cytidine <=> UDP + CMP (R00516). Catalysed by uridine kinase: udk.
CMP <=> Cytidine. GTP + Cytidine <=> GDP + CMP (R00517, EC 2.7.1.48). Catalysed by uridine kinase: udk.
CMP <=> Cytidine. dATP + Cytidine <=> dADP + CMP (R01548). Catalysed by uridine kinase: udk.
CMP <=> Cytidine. dGTP + Cytidine <=> dGDP + CMP (R02091). Catalysed by uridine kinase: udk.
CMP <=> Cytidine. dCTP + Cytidine <=> dCDP + CMP (R02371). Catalysed by uridine kinase: udk.
CMP <=> Cytidine. dUTP + Cytidine <=> dUDP + CMP (R02372). Catalysed by uridine kinase: udk.
CDP <=> CMP. ATP + CMP <=> ADP + CDP (R00512, EC 2.7.4.25). Catalysed by CMP/dCMP kinase: cmk (NCTC10839_01716).
dCTP <=> dUTP. dCTP + H2O <=> dUTP + Ammonia (R02325, EC 3.5.4.13). Catalysed by dCTP deaminase: dcd (NCTC10839_00977).
dUDP <=> dUMP. ATP + dUMP <=> ADP + dUDP (R02098, EC 2.7.4.9). Catalysed by dTMP kinase: tmk.
dUTP <=> UTP. UTP + Formate <=> dUTP + CO2 + H2O (R11635, EC 1.1.98.6). Catalysed by ribonucleoside-triphosphate reductase (formate): nrdD.
CTP <=> dCTP. CTP + Formate <=> dCTP + CO2 + H2O (R11636, EC 1.1.98.6). Catalysed by ribonucleoside-triphosphate reductase (formate): nrdD.
L-Serine <=> Dehydroalanine. L-Serine <=> Dehydroalanine + H2O (R00590, EC 4.3.1.17). Catalysed by L-serine dehydratase: sdaA.
L-Serine <=> 5,10-Methylenetetrahydromethanopterin. L-Serine + 5,6,7,8-Tetrahydromethanopterin <=> 5,10-Methylenetetrahydromethanopterin + Glycine + H2O (R09099, EC 2.1.2.1). Catalysed by glycine hydroxymethyltransferase: glyA.
Chitobiose <=> N-Acetyl-D-glucosamine. Chitobiose + H2O <=> 2 N-Acetyl-D-glucosamine (R00022, EC 3.2.1.52). Catalysed by beta-N-acetylhexosaminidase: nagZ (NCTC10839_01867).
Hydroxyproline <=> L-1-Pyrroline-3-hydroxy-5-carboxylate. Hydroxyproline + NAD+ <=> L-1-Pyrroline-3-hydroxy-5-carboxylate + NADH + H+ (R03291, EC 1.5.1.2). Catalysed by pyrroline-5-carboxylate reductase: proC.
Hydroxyproline <=> L-1-Pyrroline-3-hydroxy-5-carboxylate. Hydroxyproline + NADP+ <=> L-1-Pyrroline-3-hydroxy-5-carboxylate + NADPH + H+ (R03293, EC 1.5.1.2). Catalysed by pyrroline-5-carboxylate reductase: proC.
UMP <=> UTP. UTP + H2O <=> UMP + Diphosphate (R00662, EC 3.6.1.9). Catalysed by nucleoside triphosphate diphosphatase: mazG.
UMP <=> Uridine. UMP + H2O <=> Uridine + Orthophosphate (R00963, EC 3.1.3.5). Catalysed by 5'/3'-nucleotidase: surE; 5'-nucleotidase / UDP-sugar diphosphatase: NCTC10839_00806.
UMP <=> Uracil. UMP + Diphosphate <=> Uracil + 5-Phospho-alpha-D-ribose 1-diphosphate (R00966, EC 2.4.2.9). Catalysed by uracil phosphoribosyltransferase: upp (NCTC10839_01707); pyrimidine operon attenuation protein / uracil phosphoribosyltransferase: pyrR (NCTC10839_00344).
UMP <=> Uridine. UTP + Uridine <=> UDP + UMP (R00967). Catalysed by uridine kinase: udk.
UMP <=> Uridine. GTP + Uridine <=> GDP + UMP (R00968, EC 2.7.1.48). Catalysed by uridine kinase: udk.
UMP <=> Uridine. ITP + Uridine <=> IDP + UMP (R00970). Catalysed by uridine kinase: udk.
UMP <=> Uridine. dGTP + Uridine <=> dGDP + UMP (R01880). Catalysed by uridine kinase: udk.
UMP <=> Uridine. dTTP + Uridine <=> dTDP + UMP (R02097). Catalysed by uridine kinase: udk.
UMP <=> Uridine. dCTP + Uridine <=> dCDP + UMP (R02327). Catalysed by uridine kinase: udk.
UMP <=> Uridine. dUTP + Uridine <=> dUDP + UMP (R02332). Catalysed by uridine kinase: udk.
Riboflavin <=> FMN. FMN + H2O <=> Riboflavin + Orthophosphate (R00548, EC 3.1.3.2). Catalysed by acid phosphatase (class B): aphA (NCTC10839_00378).
Thiamin diphosphate <=> Thiamin monophosphate. Thiamin diphosphate + H2O <=> Thiamin monophosphate + Orthophosphate (R00615, EC 3.6.1.-). Catalysed by ribosome biogenesis GTPase / thiamine phosphate phosphatase: rsgA.
Thiamin diphosphate <=> Thiamin triphosphate. Thiamin diphosphate + ADP <=> Thiamin triphosphate + AMP (R11319, EC 2.7.4.3). Catalysed by adenylate kinase: adk.
Inositol 1-phosphate <=> myo-Inositol. Inositol 1-phosphate + H2O <=> myo-Inositol + Orthophosphate (R01185, EC 3.1.3.25). Catalysed by myo-inositol-1(or 4)-monophosphatase: suhB.
Menaquinone <=> Menaquinol. Menaquinone + H+ + NADH <=> Menaquinol + NAD+ (R02964, EC 1.6.5.2). Catalysed by NAD(P)H dehydrogenase (quinone): kefF (NCTC10839_01321); NAD(P)H dehydrogenase (quinone): qorB (NCTC10839_00486).
Links Ubiquinol and Ubiquinone. 2 Ubiquinol + Oxygen + 4 H+ <=> 2 Ubiquinone + 2 H2O + 4 H+ (R11325, EC 7.1.1.7). Catalysed by cytochrome bd ubiquinol oxidase subunit I: cydA (NCTC10839_00936); cytochrome bd ubiquinol oxidase subunit II: cydB (NCTC10839_00937).
meso-2,6-Diaminoheptanedioate <=> UDP-N-acetylmuramoyl-L-alanyl-gamma-D-glutamyl-meso-2,6-diaminopimelate. ATP + UDP-N-acetylmuramoyl-L-alanyl-D-glutamate + meso-2,6-Diaminoheptanedioate <=> ADP + Orthophosphate + UDP-N-acetylmuramoyl-L-alanyl-gamma-D-glutamyl-meso-2,6-diaminopimelate (R02788, EC 6.3.2.13). Catalysed by UDP-N-acetylmuramoyl-L-alanyl-D-glutamate--2,6-diaminopimelate ligase: murE (NCTC10839_01086).
UDP-N-acetylmuramoyl-L-alanyl-gamma-D-glutamyl-meso-2,6-diaminopimelate <=> UDP-N-acetylmuramoyl-L-alanyl-D-glutamyl-6-carboxy-L-lysyl-D-alanyl-D-alanine. ATP + UDP-N-acetylmuramoyl-L-alanyl-gamma-D-glutamyl-meso-2,6-diaminopimelate + D-Alanyl-D-alanine <=> ADP + Orthophosphate + UDP-N-acetylmuramoyl-L-alanyl-D-glutamyl-6-carboxy-L-lysyl-D-alanyl-D-alanine (R04617, EC 6.3.2.10). Catalysed by UDP-N-acetylmuramoyl-tripeptide--D-alanyl-D-alanine ligase: murF (NCTC10839_01087).
UDP-N-acetylmuramoyl-L-alanyl-D-glutamyl-6-carboxy-L-lysyl-D-alanyl-D-alanine <=> Undecaprenyl-diphospho-N-acetylmuramoyl-L-alanyl-D-glutamyl-meso-2,6-diaminopimeloyl-D-alanyl-D-alanine. UDP-N-acetylmuramoyl-L-alanyl-D-glutamyl-6-carboxy-L-lysyl-D-alanyl-D-alanine + di-trans,poly-cis-Undecaprenyl phosphate <=> UMP + Undecaprenyl-diphospho-N-acetylmuramoyl-L-alanyl-D-glutamyl-meso-2,6-diaminopimeloyl-D-alanyl-D-alanine (R05630, EC 2.7.8.13). Catalysed by phospho-N-acetylmuramoyl-pentapeptide-transferase: mraY (NCTC10839_01088).

The pathway described above: Metabolic pathways - Haemophilus haemolyticus
KEGG pathway hhz01100
